AGORA2 Helicobacter pylori Hp A 14: Xenobiotics metabolism
Organism: Helicobacter pylori Hp A 14
18 reactions and 9 genes.
Reactions are grouped by the subsystem they have in other AGORA2 strains.

reaction | equation | compartment | EC | gene rule | PMID
APOR: alcophosphamide:NAD+ oxidoreductase | Aldophosphamide + H+ + NADH <-> Alcophosphamide + NAD+ | cytoplasm | - | AYS46_RS05010 | -
CBZALDDH: 2-carboxybenzaldehyde dehydrogenase | H2O + NAD+ + o-Formylbenzoic acid <-> 2 H+ + NADH + Phthalate | cytoplasm | - | WP_000860869.1 or AYS46_RS05435 | -
CLPOR: cis-3-Chloro-2-propene-1-ol:NAD+ oxidoreductase | cis-3-Chloro-2-propene-1-ol + NAD+ <-> cis-3-Chloroallyl aldehyde + H+ + NADH | cytoplasm | - | AYS46_RS05010 | -
DOFCAH: 5-deoxy-5-fluorocytidine aminohydrolase | 5-Deoxy-5-fluorocytidine + H2O + H+ <-> 5-Deoxy-5-fluorouridine + Ammonium | cytoplasm | - | AYS46_RS03855 | -
FALDOR: formaldehyde:NAD+ oxidoreductase (mycothiol-formylating) | formaldehyde + Mycothiol + NAD+ <-> H+ + NADH + S-Formylmycothiol | cytoplasm | - | AYS46_RS05435 or WP_000860869.1 | -
GEMPPT: ATP:guanidinoethyyl-methyl-phosphate phosphotransferase | ATP + Guanidinoethyl methyl phosphate <-> ADP + H+ + N-Phosphoguanidinoethyl methyl phosphate | cytoplasm | - | AYS46_RS01980 | -
HMR_7038: Trichloroethanol:NAD+ Oxidoreductase | Chloral Hydrate + H+ + NADH -> Trichloroethanol + H2O + NAD+ | cytoplasm | 1.1.1.1 | AYS46_RS05010 | -
HMSALDOR: 4-Hydroxymethylsalicylaldehyde: NAD+ Oxidoreductase | 2-Hydroxy-4-hydroxymethyl-benzaldehyde + H2O + NAD+ <-> 4-Hydroxymethylsalicylate + 2 H+ + NADH | cytoplasm | - | AYS46_RS05435 or WP_000860869.1 | -
HNALDOR: 1-Hydroxy-2-naphthaldehyde: NAD+ Oxidoreductase | 1-Hydroxy-2-naphthaldehyde + H2O + NAD+ <-> 1-Hydroxy-2-naphthoate + 2 H+ + NADH | cytoplasm | - | AYS46_RS05435 or WP_000860869.1 | -
HPTHOOR: 4-hydroxy-5-phenyltetrahydro-1,3-oxazin-2-one:NAD+ oxidoreductase | 4-Hydroxy-5-phenyltetrahydro-1,3-oxazin-2-one + NAD+ <-> 5-Phenyl-1,3-oxazinane-2,4-dione + H+ + NADH | cytoplasm | - | AYS46_RS05010 | -
MDOCPPT: ATP:5-methyldeoxycytidine-5-phosphate phosphotransferase | ATP + Deoxy-5-methylcytidylate <-> 5-Methyldeoxycytidine diphosphate + ADP | cytoplasm | - | WP_001148055.1 | -
MSALDOR: 3-Methylsalicylaldehyde: NAD+ Oxidoreductase | H2O + 2-Hydroxy-3-methylbenzaldehyde + NAD+ <-> 3-Methylsalicylate + 2 H+ + NADH | cytoplasm | - | AYS46_RS05435 or WP_000860869.1 | -
NPTHALDOR: 1-Naphthaldehyde: NAD+ Oxidoreductase | 1-Naphthaldehyde + H2O + NAD+ <-> alpha-Naphthoic acid + 2 H+ + NADH | cytoplasm | - | AYS46_RS05435 or WP_000860869.1 | -
NPTHLTOR: 2-Naphthaldehyde: NAD+ Oxidoreductase | 2-Naphthaldehyde + H2O + NAD+ <-> beta-Naphthoic acid + 2 H+ + NADH | cytoplasm | - | WP_000860869.1 or AYS46_RS05435 | -
PPDMCOR: 2-phenyl-1,3-propanediol monocarbamate:NAD+ oxidoreductase | 2-Phenyl-1,3-propanediol monocarbamate + NAD+ <-> 3-Carbamoyl-2-phenylpropionaldehyde + H+ + NADH | cytoplasm | - | AYS46_RS05010 | -
TCLPOR: trans-3-Chloro-2-propene-1-ol:NAD+ oxidoreductase | NAD+ + trans-3-Chloro-2-propene-1-ol <-> H+ + NADH + trans-3-Chloroallyl aldehyde | cytoplasm | - | AYS46_RS05010 | -
TIMNPOR: 6-thioinosine 5-monophosphate:NAD+ oxidoreductase | 6-Thioinosine 5-monophosphate + H2O + NAD+ <-> 6-Thioxanthine 5-monophosphate + H+ + NADH | cytoplasm | - | WP_001221714.1 | -
VMCNPT: ATP:viomycin O-phosphotransferase | ATP + Viomycin <-> ADP + H+ + O-Phosphoviomycin | cytoplasm | - | WP_001279224.1 or AYS46_RS03015 | -

Genes: AYS46_RS05010, WP_000860869.1, AYS46_RS05435, AYS46_RS03855, AYS46_RS01980, WP_001148055.1, WP_001221714.1, WP_001279224.1, AYS46_RS03015